Lactobacillus plantarum strain ZS2058 (Tjmoutinho/Lactobacillus): Porphyrin and chlorophyll metabolism
Organism: Lactiplantibacillus plantarum
17 reactions and 4 genes.
The model file names no subsystems; reactions are grouped by the subsystem or pathway that their identifiers have in BiGG, VMH, KEGG or MetaCyc, so a group may be only a fragment of its pathway.

- ATP + L-Glutamate + tRNA-Glu → PPi + AMP + H+ + L-Glutamyl-tRNA-Glu in the cytosol. L-Glutamate:tRNA(Glu) ligase (AMP-forming) (EC 6.1.1.17, 6.1.1.24), encoded by 1590_._153_._peg_._2899.
- 2 H+ + Cobalt-precorrin 8 ⇌ Cobyrinate in the cytosol. precorrin-8X methylmutase (EC 5.4.1.2, 5.4.99.60), encoded by 1590_._153_._peg_._2980.
- 3 H+ + Precorrin 8 ⇌ Hydrogenobyrinate in the cytosol. Precorrin 8X 11,12-methylmutase (EC 5.4.1.2, 5.4.99.61), encoded by 1590_._153_._peg_._2980.
- Protoporphyrin + Fe2+ ⇌ Heme + 2 H+ in the cytosol. protoheme ferro-lyase (protoporphyrin-forming) (EC 4.99.1.1), encoded by 1590_._153_._peg_._342.
- ATP + H+ + Cobinamide → Triphosphate + Adenosyl cobinamide in the cytosol. ATP:cobinamide Cobeta-adenosyltransferase (EC 2.5.1.17), no gene assigned.
- ATP + Adenosyl cobinamide ⇌ ADP + H+ + Adenosyl cobinamide phosphate in the cytosol. Adenosyl cobinamide kinase (EC 2.7.1.156), encoded by 1590_._153_._peg_._2257.
- GTP + Adenosyl cobinamide ⇌ GDP + H+ + Adenosyl cobinamide phosphate in the cytosol. rxn04413 (EC 2.7.1.156), encoded by 1590_._153_._peg_._2257.
- GTP + Adenosyl cobinamide phosphate → PPi + H+ + Adenosylcobinamide-GDP in the cytosol. Adenosyl cobinamide phosphate guanyltransferase (EC 2.7.7.62), no gene assigned.
- alpha-Ribazole + Adenosylcobinamide-GDP → H+ + GMP + Calomide in the cytosol. Adenosylcobalamin 5'-phosphate synthase (EC 2.7.8.26), no gene assigned.
- 6 H2O + 2 Protoporphyrin → 3 O2 + 2 ProtoporphyrinogenIX in the cytosol. Protoporphyrinogen-IX:oxygen oxidoreductase (EC 1.3.3.4), no gene assigned.
- 2 H2O + 2 CO2 + ProtoporphyrinogenIX → O2 + 2 H+ + CoproporphyrinogenIII in the cytosol. Coproporphyrinogen:oxygen oxidoreductase(decarboxylating) (EC 1.3.3.3), no gene assigned.
- 4 CO2 + CoproporphyrinogenIII → 4 H+ + UroporphyrinogenIII in the cytosol. Uroporphyrinogen-III carboxy-lyase (EC 4.1.1.37), no gene assigned.
- 2 S-Adenosyl-L-methionine + UroporphyrinogenIII → 2 S-Adenosyl-homocysteine + H+ + Precorrin 2 in the cytosol. S-Adenosyl-L-methionine:uroporphyrin-III C-methyltransferase (EC 2.1.1.107), no gene assigned.
- NAD + Precorrin 2 → NADH + 2 H+ + Sirohydrochlorin in the cytosol. S-Adenosyl-L-methionine:uroporphyrin-III C-methyltransferase (EC 1.3.1.76), no gene assigned.
- Sirohydrochlorin + Fe2+ → 2 H+ + Siroheme in the cytosol. S-Adenosyl-L-methionine:uroporphyrin-III C-methyltransferase (EC 4.99.1.4), no gene assigned.
- Nicotinate ribonucleotide + Dimethylbenzimidazole → H+ + Niacin + alpha-Ribazole 5'-phosphate in the cytosol. Nicotinate-nucleotide:dimethylbenzimidazole phospho-D-ribosyltransferase (EC 2.4.2.21), no gene assigned.
- H2O + alpha-Ribazole 5'-phosphate → Phosphate + alpha-Ribazole in the cytosol. alpha-ribazole 5-phosphate phosphatase (EC 3.1.3.73), no gene assigned.

Genes: 1590_._153_._peg_._2899, 1590_._153_._peg_._2257, 1590_._153_._peg_._2980, 1590_._153_._peg_._342